Pathway: Chloroalkane and chloroalkene degradation - Bacillus sp. SB49
KEGG pathway basb00625
Organism: Bacillus sp. SB49 (Prokaryotes > Bacteria > Bacilli > Bacillus)
Genes are placed on KEGG's reference pathway by orthology. The organism may not use every step.
Class: Metabolism > Xenobiotics biodegradation and metabolism

Reactions
* Formaldehyde => Formate. Formaldehyde + NAD+ + H2O <=> Formate + NADH + H+ (R00604, EC 1.2.1.46). Catalysed by glutathione-independent formaldehyde dehydrogenase: fdhA (M662_06455).
* Chloroacetaldehyde => Chloroacetic acid. Chloroacetaldehyde + NAD+ + H2O <=> Chloroacetic acid + NADH + H+ (R05286, EC 1.2.1.3). Catalysed by aldehyde dehydrogenase (NAD+): M662_03380, M662_04420, M662_11465.
* Chloroacetic acid => Glycolate. Chloroacetic acid + H2O <=> Glycolate + Hydrochloric acid (R05287, EC 3.8.1.2). Catalysed by 2-haloacid dehalogenase: M662_15855.
* trans-3-Chloroallyl aldehyde => trans-3-Chloroacrylic acid. trans-3-Chloroallyl aldehyde + H2O <=> trans-3-Chloroacrylic acid + 2 H+ (R05237, EC 1.2.1.3). Catalysed by aldehyde dehydrogenase (NAD+): M662_03380, M662_04420, M662_11465.
* cis-3-Chloroallyl aldehyde => cis-3-Chloroacrylic acid. cis-3-Chloroallyl aldehyde + H2O <=> cis-3-Chloroacrylic acid + 2 H+ (R05238, EC 1.2.1.3). Catalysed by aldehyde dehydrogenase (NAD+): M662_03380, M662_04420, M662_11465.
